One subsystem of 818.1357 (emmamglass/ProbioticsAndWomensHealth), a genome-scale metabolic model of Bacteroides thetaiotaomicron: 28 reactions and 30 genes.
The model file names no subsystems; reactions are grouped by the subsystem or pathway that their identifiers have in BiGG, VMH, KEGG or MetaCyc, so a group may be only a fragment of its pathway.
The model names genes by KEGG entries, such as bth:BT_3757. These are probably homologs, not this organism's own genes.

1. 1-pyrroline-5-carboxylate reductase, EC 1.5.1.2
   L-Proline + NADP <-> 1-Pyrroline-5-carboxylate + NADPH + 2 H+  (cytosol)
   Genes: bth:BT_3757 or bth:BT_1902

2. 1-pyrroline-5-carboxylate reductase, EC 1.5.1.2
   NAD + L-Proline <-> NADH + 2 H+ + 1-Pyrroline-5-carboxylate  (cytosol)
   Genes: bth:BT_3757 or bth:BT_1902

3. HPROa, EC 1.5.1.2
   NAD + trans-4-Hydroxy-L-proline <-> NADH + 3-Hydroxy-L-1-pyrroline-5-carboxylate + 2 H+  (cytosol)
   Genes: bth:BT_3757 or bth:BT_1902

4. L-hydroxyproline dehydrogenase (NADP), EC 1.5.1.2
   NADP + trans-4-Hydroxy-L-proline <-> NADPH + 2 H+ + 3-Hydroxy-L-1-pyrroline-5-carboxylate  (cytosol)
   Genes: bth:BT_3757 or bth:BT_1902

5. Urea-1-carboxylate amidohydrolase, EC 3.5.1.54
   Allophanate + H2O + 3 H+ -> 2 CO2 + 2 NH3  (cytosol)
   Genes: ndp:E2C04_14660

6. L-erythro-4-Hydroxyglutamate:2-oxoglutarate aminotransferase, EC 2.6.1.1, 2.6.1.23
   (2S,4R)-2-amino-4-hydroxypentanedioate + 2-Oxoglutarate <-> (2R)-2-hydroxy-4-oxopentanedioate + L-Glutamate  (cytosol)
   Genes: pfu:PF0522 or bth:BT_2415 or bth:BT_1476 or metf:CFE53_03530 or csep:CP523_02785

7. Amino-Acid N-Acetyltransferase, EC 2.3.1.1
   Acetyl-CoA + L-Glutamate -> N-Acetyl-L-glutamate + CoA + H+  (cytosol)
   Genes: ade:Adeh_1022

8. ACETYLGLUTKIN-RXN, EC 2.7.2.8
   ATP + N-Acetyl-L-glutamate <-> ADP + n-acetylglutamyl-phosphate  (cytosol)
   Genes: bth:BT_3395

9. N-Acetyl-G-Glutamyl-Phosphate Reductase, Irreversible, Mitochondrial, EC 1.2.1.38
   n-acetylglutamyl-phosphate + NADPH + H+ <-> 2-Acetamido-5-oxopentanoate + NADP + Phosphate  (cytosol)
   Genes: bth:BT_3759

10. 2-N-acetyl-L-ornithine:2-oxoglutarate 5-aminotransferase, EC 2.6.1.11
   2-Oxoglutarate + N-Acetylornithine <-> L-Glutamate + 2-Acetamido-5-oxopentanoate  (cytosol)
   Genes: bth:BT_3758

11. ATP-L-glutamate 5-phosphotransferase, EC 2.7.2.11
   ATP + L-Glutamate <-> ADP + L-Glutamyl 5-phosphate  (cytosol)
   Genes: bth:BT_3719

12. Glutamate-5-Semialdehyde Dehydrogenase, Glyoxysome, EC 1.2.1.41
   L-Glutamyl 5-phosphate + NADPH + H+ -> L-Glutamate5-semialdehyde + NADP + Phosphate  (cytosol)
   Genes: bth:BT_3718

13. L-Glutamate 5-semialdehyde:NAD+ oxidoreductase, EC 1.2.1.88, 1.5.1.12
   H2O + NAD + L-Glutamate5-semialdehyde <-> NADH + L-Glutamate + 2 H+  (cytosol)
   Genes: bth:BT_3115

14. rxn05124, EC 1.4.3.-, 1.4.3.M3
   gamma-L-Glutamylputrescine + H2O + O2 -> gamma-glutamyl-gamma-butyraldehyde + NH3 + H2O2  (cytosol)
   Genes: bmar:HF888_00605

15. Creatinine iminohydrolase, EC 3.5.4.1, 3.5.4.21
   Creatinine + H2O + H+ <-> N-Methylhydantoin + NH3  (cytosol)
   Genes: loki:Lokiarch_40350

16. ARGDC, EC 4.1.1.19
   L-Arginine + H+ <-> Agmatine + CO2  (cytosol)
   Genes: bth:BT_3394

17. AGMATINE-DEIMINASE-RXN, EC 3.5.3.12
   H2O + Agmatine -> NH3 + N-Carbamoylputrescine  (cytosol)
   Genes: btho:Btheta7330_02506

18. N-Carbamoylputrescine amidohydrolase, EC 3.5.1.53
   N-Carbamoylputrescine + H2O + 2 H+ -> CO2 + NH3 + Putrescine  (cytosol)
   Genes: bth:BT_0875

19. Acetyl-Coa:Putrescine N-Acetyltransferase, EC 2.3.1.57
   Putrescine + Acetyl-CoA -> N-Acetylputrescine + CoA + H+  (cytosol)
   Genes: eat:EAT1b_1577 or bth:BT_1079 or cazo:G3A45_09980 or mfa:Mfla_0941

20. Agmatinase, EC 3.5.3.11
   H2O + Agmatine -> Urea + Putrescine  (cytosol)
   Genes: chy:CHY_0471

21. N-acetyl-L-citrulline amidohydrolase, EC 3.5.1.16
   N-Acetyl-L-citrulline + H2O <-> Citrulline + Acetate  (cytosol)
   Genes: bth:BT_3549

22. 2-N-acetyl-L-ornithine amidohydrolase, EC 3.5.1.14, 3.5.1.16
   N-Acetylornithine + H2O <-> Ornithine + Acetate  (cytosol)
   Genes: bth:BT_3549

23. Carbamoyl-phosphate:L-ornithine carbamoyltransferase, EC 2.1.3.3
   Ornithine + Carbamoylphosphate -> Phosphate + H+ + Citrulline  (cytosol)

24. carboxyspermidine carboxy-lyase (spermidine-forming), EC 4.1.1.-, 4.1.1.96
   (2S)-2-amino-5-[(3-aminopropyl)amino]pentanoate + H+ -> Spermidine + CO2  (cytosol)
   Genes: bth:BT_0674

25. carboxynorspermidine carboxy-lyase (norspermidine-forming), EC 4.1.1.-, 4.1.1.96
   (2S)-2-amino-4-[(3-aminopropyl)amino]butanoate + H+ -> Bis(3-aminopropyl)amine + CO2  (cytosol)
   Genes: bth:BT_0674

26. 4-Guanidinobutanamide amidohydrolase, EC 3.5.1.4
   4-Guanidinobutanamide + H2O -> 4-Guanidinobutanoate + NH3  (cytosol)
   Genes: lagg:B0E33_10030 or vei:Veis_0353

27. carbamoyl-phosphate:N2-succinyl-L-ornithine carbamoyltransferase, EC 2.1.3.11
   N2-Succinyl-L-ornithine + Carbamoylphosphate -> N-Succinyl-L-citrulline + Phosphate + H+  (cytosol)
   Genes: bth:BT_3717

28. L-erythro-4-Hydroxyglutamate:NAD+ oxidoreductase, EC 1.5.1.12, 1.5.99.8
   4-Hydroxy-L-glutamate + NADH + 2 H+ <-> L-4-Hydroxyglutamatesemialdehyde + H2O + NAD  (cytosol)
   Genes: bth:BT_3115

Genes: bth:BT_3757, bth:BT_1902, ndp:E2C04_14660, pfu:PF0522, bth:BT_2415, bth:BT_1476, metf:CFE53_03530, csep:CP523_02785, bmar:HF888_00605, eat:EAT1b_1577, bth:BT_1079, cazo:G3A45_09980, mfa:Mfla_0941, bth:BT_3718, bth:BT_0875, loki:Lokiarch_40350, ade:Adeh_1022, bth:BT_3759, bth:BT_3719, bth:BT_3395, bth:BT_3394, bth:BT_3549, btho:Btheta7330_02506, bth:BT_3758, bth:BT_0674, lagg:B0E33_10030, vei:Veis_0353, bth:BT_3717, chy:CHY_0471, bth:BT_3115

Subsystem: Arginine and proline metabolism